One subsystem of Core_model_1_0_0_alpha (Subasree514/Flux_Simulations), a genome-scale metabolic model of an organism or community that the file does not name: 6 reactions.

- L-ORNITHINE + CARBAMOYL-P ⇌ H+ + Pi + L-CITRULLINE in the plastid. ORNCARBAMTRANSFER-RXN:Ornithine carbamoyltransferase (EC 2.1.3.3), no gene assigned.
- 2-KETOGLUTARATE + L-ORNITHINE ⇌ L GLUTAMATE GAMMA SEMIALDEHYDE + L-Glutamate in the mitochondrion. ORNITHINE-GLU-AMINOTRANSFORASE-RXN:Ornithine--oxo-acid aminotransferase (EC 2.6.1.13), no gene assigned.
- L GLUTAMATE GAMMA SEMIALDEHYDE ⇌ H+ + L-DELTA-PYRROLINE_5-CARBOXYLATE + H2O in the mitochondrion. SPONTPRO-RXN:NIL, no gene assigned.
- L-GLUTAMATE-GAMMA-SEMIALDEHYDE_c ⇌ L-DELTA1-PYRROLINE-5-CARBOXYLATE_c + H2O in the cytoplasm. SPONTPRO-RXN:NIL, no gene assigned.
- H+ + NADPH + L-DELTA1-PYRROLINE-5-CARBOXYLATE_c → NADP + L-Proline in the cytoplasm. PYRROLINECARBREDUCT-RXN:Pyrroline-5-carboxylate reductase (EC 1.5.1.2), no gene assigned.
- H+ + NADH + L-DELTA1-PYRROLINE-5-CARBOXYLATE_c → NAD + L-Proline in the cytoplasm. PYRROLINECARBREDUCT-RXN:Pyrroline-5-carboxylate reductase (EC 1.5.1.2), no gene assigned.

Subsystem: L-proline biosynthesis II (from arginine)